Cardiolipin Biosynthesis CL(18:2(9Z,12Z)/18:2(9Z,12Z)/18:2(9Z,12Z)/22:5(7Z,10Z,13Z,16Z,19Z)) (SMP0079607, PW080623)

Organism: Bos taurus
Category: Metabolic

Summary
Cardiolipin (CL) is an important component of the inner mitochondrial membrane where it constitutes about 20% of the total lipid composition. It is essential for the optimal function of numerous enzymes that are involved in mitochondrial energy metabolism. (Wikipedia) Cardiolipin biosynthesis occurs mainly in the mitochondria, but there also exists an alternative synthesis route for CDP-diacylglycerol that takes place in the endoplasmic reticulum. This second route may supplement this pathway. All membrane-localized enzymes are coloured dark green in the image. First, dihydroxyacetone phosphate (or glycerone phosphate) from glycolysis is used by the cytosolic enzyme glycerol-3-phosphate dehydrogenase [NAD(+)] to synthesize sn-glycerol 3-phosphate. Second, the mitochondrial outer membrane enzyme glycerol-3-phosphate acyltransferase esterifies an acyl-group to the sn-1 position of sn-glycerol 3-phosphate to form 1-acyl-sn-glycerol 3-phosphate (lysophosphatidic acid or LPA). Third, the enzyme 1-acyl-sn-glycerol-3-phosphate acyltransferase converts LPA into phosphatidic acid (PA or 1,2-diacyl-sn-glycerol 3-phosphate) by esterifying an acyl-group to the sn-2 position of the glycerol backbone. PA is then transferred to the inner mitochondrial membrane to continue cardiolipin synthesis. Fourth, magnesium-dependent phosphatidate cytidylyltransferase catalyzes the conversion of PA into CDP-diacylglycerol. Fifth, CDP-diacylglycerol--glycerol-3-phosphate 3-phosphatidyltransferase synthesizes phosphatidylglycerophosphate (PGP). Sixth, phosphatidylglycerophosphatase and protein-tyrosine phosphatase dephosphorylates PGP to form phosphatidylglycerol (PG). Last, cardiolipin synthase catalyzes the synthesis of cardiolipin by transferring a phosphatidyl group from a second CDP-diacylglycerol to PG. It requires a divalent metal cation cofactor.

Steps
1. NADH + Dihydroxyacetone phosphate + Hydrogen Ion => NAD + Glycerol 3-phosphate; catalyst: Glycerol-3-phosphate dehydrogenase [NAD(+)], cytoplasmic (GPD1)
2. Linoleoyl-CoA + Glycerol 3-phosphate => Coenzyme A + LPA(18:2(9Z,12Z)/0:0); catalyst: Dihydroxyacetone phosphate acyltransferase (GNPAT)
3. Linoleoyl-CoA + LPA(18:2(9Z,12Z)/0:0) => Coenzyme A + PA(18:2(9Z,12Z)/18:2(9Z,12Z)); catalyst: 1-acyl-sn-glycerol-3-phosphate acyltransferase delta (AGPAT4)
4. Transport: PA(18:2(9Z,12Z)/18:2(9Z,12Z)) [Mitochondrial Outer Membrane] => PA(18:2(9Z,12Z)/18:2(9Z,12Z)) [Mitochondrial Inner Membrane]
5. Cytidine triphosphate + PA(18:2(9Z,12Z)/18:2(9Z,12Z)) => CDP-DG(18:2(9Z,12Z)/18:2(9Z,12Z)) + Pyrophosphate; catalyst: Phosphatidate cytidylyltransferase 2 (CDS2); EC 2.7.7.41
6. CDP-DG(18:2(9Z,12Z)/18:2(9Z,12Z)) + Glycerol 3-phosphate => Cytidine monophosphate + PGP(18:2(9Z,12Z)/18:2(9Z,12Z)); catalyst: CDP-diacylglycerol--glycerol-3-phosphate 3-phosphatidyltransferase, mitochondrial (PGS1); EC 2.7.8.5
7. Water + PGP(18:2(9Z,12Z)/18:2(9Z,12Z)) => Phosphate + PG(18:2(9Z,12Z)/18:2(9Z,12Z)); catalyst: Protein tyrosine phosphatase, mitochondrial 1 (PTPMT1)
8. CDP-DG(18:2(9Z,12Z)/22:5(7Z,10Z,13Z,16Z,19Z)) + PG(18:2(9Z,12Z)/18:2(9Z,12Z)) => Cytidine monophosphate + CL(18:2(9Z,12Z)/18:2(9Z,12Z)/18:2(9Z,12Z)/22:5(7Z,10Z,13Z,16Z,19Z)); catalyst: CRLS1 protein (CRLS1)

Linked pathways
Glycolysis via Dihydroxyacetone phosphate

Proteins
Glycerol-3-phosphate dehydrogenase [NAD(+)], cytoplasmic (GPD1, Q5EA88); Phosphatidate cytidylyltransferase 2 (CDS2, A0JNC1); Dihydroxyacetone phosphate acyltransferase (GNPAT, A4IF87); CDP-diacylglycerol--glycerol-3-phosphate 3-phosphatidyltransferase, mitochondrial (PGS1, Q2KJ28); CRLS1 protein (CRLS1, A5PJS7); Protein tyrosine phosphatase, mitochondrial 1 (PTPMT1, Q2NKZ7); 1-acyl-sn-glycerol-3-phosphate acyltransferase delta (AGPAT4, Q5E9R2)

Metabolites
CDP-DG(18:2(9Z,12Z)/18:2(9Z,12Z)); CDP-DG(18:2(9Z,12Z)/22:5(7Z,10Z,13Z,16Z,19Z)); CL(18:2(9Z,12Z)/18:2(9Z,12Z)/18:2(9Z,12Z)/22:5(7Z,10Z,13Z,16Z,19Z)); Coenzyme A; Cytidine monophosphate; Cytidine triphosphate; Dihydroxyacetone phosphate; Glycerol 3-phosphate; Hydrogen Ion; LPA(18:2(9Z,12Z)/0:0); Linoleoyl-CoA; NAD; NADH; PA(18:2(9Z,12Z)/18:2(9Z,12Z)); PG(18:2(9Z,12Z)/18:2(9Z,12Z)); PGP(18:2(9Z,12Z)/18:2(9Z,12Z)); Phosphate; Pyrophosphate; Water